ST_CH8 (SizheQiu/MetaStLbCom), a genome-scale metabolic model of an organism or community that the file does not name: subsystems with one or two reactions
The model file names no subsystems; reactions are grouped by the subsystem or pathway that their identifiers have in BiGG, VMH, KEGG or MetaCyc, so a group may be only a fragment of its pathway.

NAD Metabolism
1. NMN synthetase, EC 2.4.2.12
   H + Nicotinamide + 5 Phospho alpha D ribose 1 diphosphate → NMN + Diphosphate  (cytoplasm)
   Genes: CH8_1014 or CH8_1169 or CH8_1174

Transport, Inner Membrane
1. cellobiose transport via PEP:Pyr PTS
   cellobiose [extracellular] + Phosphoenolpyruvate [cytoplasm] → 6 Phospho beta D glucosyl 1 4 D glucose [cytoplasm] + Pyruvate [cytoplasm]
   Genes: CH8_1345 and CH8_1344 and CH8_1458

Glycerolipid metabolism
1. dihydroxyacetone kinase, EC 2.7.1.29
   ATP + Dihydroxyacetone ⇌ ADP + Dihydroxyacetone phosphate + H  (cytoplasm)
   Genes: CH8_1988

Nucleotides and nucleic acids
1. purine nucleoside phosphorylase  nebularine, EC 2.4.2.1
   H + Nebularine + Phosphate ⇌ Purine + alpha D Ribose 1 phosphate  (cytoplasm)
   Genes: CH8_1174 or CH8_1014 or CH8_1169

Membrane Lipid Metabolism
1. acetyl-CoA carboxylase, EC 6.4.1.2
   Acetyl CoA + ATP + Bicarbonate → ADP + H + Malonyl CoA + Phosphate  (cytoplasm)
   Genes: CH8_1227 or (CH8_0443 and CH8_0439 and CH8_0441 and CH8_0442 and CH8_1227)

PEP-dependent transporter
1. D-sorbitol transport via PEP:Pyr PTS
   Phosphoenolpyruvate [cytoplasm] + D Sorbitol [extracellular] → Pyruvate [cytoplasm] + D Sorbitol 6 phosphate [cytoplasm]
   Genes: CH8_1345 and CH8_1344

Oxidative Phosphorylation
1. thioredoxin reductase (NADPH), EC 1.6.4.5, 1.8.1.9
   H + Nicotinamide adenine dinucleotide phosphate reduced + Oxidized thioredoxin → NADP+ + Reduced thioredoxin  (cytoplasm)
   Genes: CH8_1900 and (CH8_1506 or CH8_1745)

ATP-driven transport
1. L-arginine transport via ABC system, EC 3.6.3.21
   L Arginine [extracellular] + ATP [cytoplasm] + H2O [cytoplasm] → ADP [cytoplasm] + L Arginine [cytoplasm] + H [cytoplasm] + Phosphate [cytoplasm]
   Genes: CH8_1577 or CH8_1579 or CH8_1580
2. L-asparagine transport via ABC system
   asparagine [extracellular] + ATP [cytoplasm] + H2O [extracellular] → ADP [cytoplasm] + L Asparagine [cytoplasm] + H [cytoplasm] + Phosphate [cytoplasm]

Nicotinate and nicotinamide metabolism
1. NAPRTase, EC 2.4.2.11
   H + Nicotinate + 5 Phospho alpha D ribose 1 diphosphate → Nicotinate D ribonucleotide + Diphosphate  (cytoplasm)
   Genes: CH8_0276

Anaplerotic Reactions
1. inorganic diphosphatase, EC 3.6.1.1
   H2O + Diphosphate → H + 2 Phosphate  (cytoplasm)
   Genes: CH8_0423
2. phosphoenolpyruvate carboxylase, EC 4.1.1.31
   CO2 + H2O + Phosphoenolpyruvate → H + Oxaloacetate + Phosphate  (cytoplasm)
   Genes: CH8_0812

Nitrogen metabolism
1. 2-nitropropane dioxygenase, EC 1.13.11.32, 1.13.12.16
   2 2 Nitropropane + Superoxide → 2 Acetone + 2 H + 2 Nitrite  (cytoplasm)
   Genes: CH8_0435

Glutathione metabolism
1. glutathione disulfide reductase
   2 Reduced glutathione + NADP+ ⇌ Oxidized glutathione + H + Nicotinamide adenine dinucleotide phosphate reduced  (cytoplasm)
   Genes: CH8_0455

Glutamate metabolism
1. glutamate dehydrogenase (NADP), EC 1.4.1.13, 1.4.1.3, 1.4.1.4
   L Glutamate + H2O + NADP+ ⇌ 2 Oxoglutarate + H + Nicotinamide adenine dinucleotide phosphate reduced + Ammoniu  (cytoplasm)
   Genes: CH8_0483
2. glutamine synthetase, EC 6.3.1.2
   ATP + L Glutamate + Ammoniu → ADP + L Glutamine + H + Phosphate  (cytoplasm)
   Genes: CH8_1875

Cholesterol metabolism
1. Hydroxymethylglutaryl CoA synthase, EC 2.3.3.10
   CoA + H + Hydroxymethylglutaryl CoA ⇌ Acetoacetyl CoA + Acetyl CoA + H2O  (cytoplasm)
   Genes: CH8_0640

Glyoxylate Metabolism
1. glycerate kinase, EC 2.7.1.31
   ATP + R Glycerate → 3 Phospho D glycerate + ADP + H  (cytoplasm)
   Genes: CH8_0703

Thiamine metabolism
1. 4-amino-5-hydroxymethyl-2-methylpyrimidine synthetase
   5 amino 1 5 phospho D ribosyl imidazole + H2O → 4 Amino 5 hydroxymethyl 2 methylpyrimidine + Glycolaldehyde + 0.5 Superoxide + Phosphate  (cytoplasm)
   Genes: CH8_0839
2. thiamine diphosphokinase, EC 2.7.6.2
   ATP [cytoplasm] + Thiamin [extracellular] → AMP [cytoplasm] + H [cytoplasm] + Thiamine diphosphate [cytoplasm]
   Genes: CH8_1892

Methionine and cysteine metabolism
1. ribosylhomocysteinase
   H2O + S Ribosyl L homocysteine → L Homocysteine + D Ribose  (cytoplasm)
2. 5-methyltetrahydropteroyltriglutamate homocysteine S-methyltransferase
   5 Methyltetrahydropteroyltri L glutamate + L Homocysteine → L Methionine + Tetrahydropteroyltri L glutamate  (cytoplasm)
   Genes: CH8_0868

Vitamins and Cofactor Biosynthesis
1. phosphopantothenate-cysteine ligase, EC 6.3.2.5
   D 4 Phosphopantothenate + CTP + L Cysteine → N R 4 Phosphopantothenoyl L cysteine + CDP + H + Phosphate  (cytoplasm)
   Genes: CH8_0876

Tetrahydrobiopterin
1. 6-pyruvoyltetrahydropterin synthase, EC 4.2.3.12
   2 Amino 4 hydroxy 6 erythro 1 2 3 trihydroxypropyl dihydropteridine triphosphate → 6 Pyruvoyl 5 6 7 8 tetrahydropterin + Inorganic triphosphate  (cytoplasm)
   Genes: CH8_0909

Purine metabolism
1. nucleoside-diphosphate kinase (ATP:IDP), EC 2.7.4.6
   ATP + IDP ⇌ ADP + ITP  (cytoplasm)
   Genes: CH8_0981

Carbohydrate Metabolism
1. acetolactate decarboxylase, EC 4.1.1.5
   S 2 Acetolactate + H → R Acetoin + CO2  (cytoplasm)
   Genes: CH8_0999

Lipopolysaccharide Biosynthesis / Recycling
1. UDP-sugar hydrolase, EC 3.6.1.54
   H2O + UDP 2 3 bis 3 hydroxytetradecanoyl glucosamine → 2 H + 2 3 Bis 3 hydroxytetradecanoyl beta D glucosaminyl 1 phosphate + UMP  (cytoplasm)
   Genes: CH8_1792

Pyrimidine metabolism
1. uridine kinase (ITP:Uridine), EC 2.7.1.48
   ITP + Uridine → H + IDP + UMP  (cytoplasm)
   Genes: CH8_1336
2. DCMP deaminase, EC 3.5.4.12
   dCMP + H2O + H ⇌ dUMP + Ammoniu  (cytoplasm)
   Genes: CH8_1837

Respiration
1. NADH oxidase  (H2O2 forming)
   H + Nicotinamide adenine dinucleotide reduced + Superoxide → Hydrogen peroxide + NAD+  (cytoplasm)
   Genes: CH8_1361 Closed in the default model.

Galactose metabolism
1. galactose-1-phosphate uridylyltransferase, EC 2.7.7.10, 2.7.7.64
   alpha D Galactose 1 phosphate + UDPglucose ⇌ UDPgalactose + D Glucose 1 phosphate  (cytoplasm)
   Genes: CH8_1490
2. UTP-glucose-1-phosphate uridylyltransferase
   D Glucose 1 phosphate + H + UTP ⇌ Diphosphate + UDPglucose  (cytoplasm)
   Genes: CH8_1939

Methylglyoxal Metabolism
1. lactoylglutathione lyase, EC 4.4.1.5
   Reduced glutathione + Methylglyoxal → R S Lactoylglutathione  (cytoplasm)
   Genes: CH8_1619
2. hydroxyacylglutathione hydrolase, EC 3.1.2.6
   H2O + R S Lactoylglutathione → Reduced glutathione + H + D-Lactate  (cytoplasm)
   Genes: CH8_0896

Folate biosynthesis
1. dihydroneopterin aldolase
   2 Amino 4 hydroxy 6 D erythro 1 2 3 trihydroxypropyl 7 8 dihydropteridine → 2 Amino 4 hydroxy 6 hydroxymethyl 7 8 dihydropteridine + Glycolaldehyde  (cytoplasm)
   Genes: CH8_1628

Tetrahydramethanopterin Biosynthesis
1. 7,8 dihydropteroate synthase (methanopterin)
   2 Amino 4 hydroxy 6 hydroxymethyl 7 8 dihydropteridine diphosphate + 4 Aminobenzoate → Dihydropteroate + Diphosphate  (cytoplasm)
   Genes: CH8_1630

Phenylalanine, tyrosine and tryptophan biosynthesis
1. phosphoribosylanthranilate isomerase, EC 5.3.1.24
   N 5 Phospho D ribosyl anthranilate ⇌ 1 2 Carboxyphenylamino 1 deoxy D ribulose 5 phosphate  (cytoplasm)
   Genes: CH8_1677

COA SYNTHESIS
1. pantetheine-phosphate adenylyltransferase
   ATP + H + Pantetheine 4 phosphate ⇌ Dephospho CoA + Diphosphate  (cytoplasm)
   Genes: CH8_1743

Butanoate metabolism
1. HCO3 equilibration reaction, EC 4.2.1.1
   CO2 + H2O ⇌ H + Bicarbonate  (cytoplasm)
   Genes: CH8_1925

Glycerophospholipid metabolism
1. glycerol-3-phosphate dehydrogenase (NAD), EC 1.1.1.8, 1.1.1.94
   sn Glycerol 3 phosphate + NAD+ ⇌ Dihydroxyacetone phosphate + H + Nicotinamide adenine dinucleotide reduced  (cytoplasm)
   Genes: CH8_1938

Biomass and maintenance functions
1. ATP maintenance requirement, EC 3.6.1.15, 3.6.1.3, 3.6.1.5
   ATP + H2O → ADP + H + Phosphate  (cytoplasm)

Citrate cycle (TCA cycle)
1. isocitrate dehydrogenase  (NAD), EC 1.1.1.286, 1.1.1.41
   Isocitrate + NAD+ → 2 Oxoglutarate + CO2 + Nicotinamide adenine dinucleotide reduced  (cytoplasm) Closed in the default model.

Carbohydrates and related molecules
1. b-phosphoglucomutase, EC 5.4.2.6
   beta D glucose 6 phosphate ⇌ beta D Glucose 1 phosphate  (cytoplasm)
   Genes: CH8_0430

Coenzymes and prosthetic groups
1. Heme B synthesis reaction, EC 4.99.1.1
   Fe2+ + Protoporphyrin ⇌ H + Protoheme  (cytoplasm)
   Genes: CH8_1006

Inorganic Ion Transport and Metabolism
1. arsenate reductase, EC 1.20.4.1
   arsenate + 2 Reduced glutathione → arsenite + Oxidized glutathione + H2O  (cytoplasm)
   Genes: CH8_1611

Cofactor and Prosthetic Group Metabolism
1. hydrogen peroxide reductase (thioredoxin), EC 1.11.1.15, 1.11.1.16
   Hydrogen peroxide + Reduced thioredoxin → 2 H2O + Oxidized thioredoxin  (cytoplasm)
   Genes: CH8_1060 and CH8_1900

Alternate Carbon, Butanediol Metabolism
1. acetoin dehydrogenase
   R Acetoin + CoA + NAD+ ⇌ Acetaldehyde + Acetyl CoA + H + Nicotinamide adenine dinucleotide reduced  (cytoplasm)
   Genes: CH8_1108 and CH8_1109 and CH8_1107 and CH8_1106